A KEGG organism pathway
Organism: Mesorhizobium sp. INR15 (Prokaryotes > Bacteria > Alphaproteobacteria > Hyphomicrobiales)
Derived from the reference map by orthology, which does not show that the pathway is active here.
Only part of this genome's gene assignments is listed here.

Reactions
  Phosphonoacetate => Acetate. Phosphonoacetate + H2O <=> Acetate + Orthophosphate (R00318, EC 3.11.1.2). Catalysed by phosphonoacetate hydrolase: phnA (GA829_29505).
  Methylphosphonate => alpha-D-Ribose 1-methylphosphonate 5-triphosphate. ATP + Methylphosphonate <=> alpha-D-Ribose 1-methylphosphonate 5-triphosphate + Adenine (R10185, EC 2.7.8.37). Catalysed by alpha-D-ribose 1-methylphosphonate 5-triphosphate synthase subunit PhnL: phnL (GA829_09585); alpha-D-ribose 1-methylphosphonate 5-triphosphate synthase subunit PhnH: phnH (GA829_09610); alpha-D-ribose 1-methylphosphonate 5-triphosphate synthase subunit PhnG: phnG (GA829_09615).

Name of this pathway: Phosphonate and phosphinate metabolism - Mesorhizobium sp. INR15
KEGG pathway meir00440
Class: Metabolism > Metabolism of other amino acids

Natural products containing carbon-phosphorous bonds, so-called C-P compounds, are derivatives of phosphonate and phosphinate with substitution of alkyl group for hydrogen of phosphorus-hydrogen bonds. C-P compounds have been found in many organisms, but only protists and bacteria, mostly Actinobacteria, have biosynthetic capacity. A common reaction in the biosynthetic pathway is C-P bond forming reaction from phosphoenolpyruvate (PEP) to phosphonopyruvate (PnPy) catalyzed by PEP phosphomutase. 2-Aminoethylphosphonate (AEP) is the most abundant C-P compound in the natural world. AEP derivatives include phosphonoprotein, phosphonoglycan, and phosphonolipid. Other known C-P compounds are bioactive substances used in medicine (antibiotics) and agriculture (herbicide) such as fosfomycin, FR-33289, rhizocticin, and bialaphos.
